Cell Envelope Biosynthesis in an organism or community that the file does not name
Subsystem of ModelinRefCondition_pgp181_9_c (bgoli/cbmpy-dev), a genome-scale metabolic model of an organism or community that the file does not name. It holds 70 reactions.
The model file names no subsystems; reactions are grouped by the subsystem or pathway that their identifiers have in BiGG, VMH, KEGG or MetaCyc, so a group may be only a fragment of its pathway.

1. glutamine-fructose-6-phosphate transaminase (GF6PTA), EC 2.6.1.16
   L-Glutamine + D-Fructose 6-phosphate → L-Glutamate + D-Glucosamine 6-phosphate  (cytosol)

2. phosphoglucosamine mutase (PGAMT), EC 5.4.2.10
   D-Glucosamine 1-phosphate ⇌ D-Glucosamine 6-phosphate  (cytosol)

3. glutamate racemase (GLUR), EC 5.1.1.3
   D-Glutamate ⇌ L-Glutamate  (cytosol)

4. 3-oxoacyl-[acyl-carrier-protein] reductase (n-C4_0) (3OAR40), EC 1.1.1.100
   H+ + Nicotinamide adenine dinucleotide phosphate - reduced + Acetoacetyl-ACP ⇌ (3R)-3-Hydroxyacyl-[acyl-carrier protein] + Nicotinamide adenine dinucleotide phosphate  (cytosol)

5. 3-hydroxyacyl-[acyl-carrier-protein] dehydratase (n-C4_0) (3HAD40), EC 4.2.1.58
   (3R)-3-Hydroxyacyl-[acyl-carrier protein] → H2O + But-2-enoyl-[acyl-carrier protein]  (cytosol)

6. enoyl-[acyl-carrier-protein] reductase (NADPH) (n-C4_0) (EAR40y), EC 2.3.1.86
   H+ + But-2-enoyl-[acyl-carrier protein] + Nicotinamide adenine dinucleotide phosphate - reduced → Nicotinamide adenine dinucleotide phosphate + Butyryl-ACP (n-C4_0ACP)  (cytosol)

7. 3-oxoacyl-[acyl-carrier-protein] synthase (n-C6_0) (3OAS60), EC 2.3.1.86
   H+ + Malonyl-[acyl-carrier protein] + Butyryl-ACP (n-C4_0ACP) → CO2 + 3-Oxohexanoyl-[acyl-carrier protein] + acyl carrier protein  (cytosol)

8. 3-oxoacyl-[acyl-carrier-protein] reductase (n-C6_0) (3OAR60), EC 1.1.1.100, 2.3.1.-, 2.3.1.85
   H+ + Nicotinamide adenine dinucleotide phosphate - reduced + 3-Oxohexanoyl-[acyl-carrier protein] ⇌ (R)-3-Hydroxyhexanoyl-[acyl-carrier protein] + Nicotinamide adenine dinucleotide phosphate  (cytosol)

9. 3-hydroxyacyl-[acyl-carrier-protein] dehydratase (n-C6_0) (3HAD60), EC 2.3.1.-, 2.3.1.85, 2.3.1.86
   (R)-3-Hydroxyhexanoyl-[acyl-carrier protein] → H2O + trans-Hex-2-enoyl-[acyl-carrier protein]  (cytosol)

10. enoyl-[acyl-carrier-protein] reductase (NADPH) (n-C6_0) (EAR60y), EC 2.3.1.86
   H+ + trans-Hex-2-enoyl-[acyl-carrier protein] + Nicotinamide adenine dinucleotide phosphate - reduced → Nicotinamide adenine dinucleotide phosphate + Hexanoyl-ACP (n-C6_0ACP)  (cytosol)

11. 3-oxoacyl-[acyl-carrier-protein] synthase (n-C8_0) (3OAS80), EC 2.3.1.86
   H+ + Malonyl-[acyl-carrier protein] + Hexanoyl-ACP (n-C6_0ACP) → CO2 + 3-Oxooctanoyl-[acyl-carrier protein] + acyl carrier protein  (cytosol)

12. 3-oxoacyl-[acyl-carrier-protein] reductase (n-C8_0) (3OAR80), EC 1.1.1.100, 2.3.1.-, 2.3.1.85
   H+ + Nicotinamide adenine dinucleotide phosphate - reduced + 3-Oxooctanoyl-[acyl-carrier protein] ⇌ (R)-3-Hydroxyoctanoyl-[acyl-carrier protein] + Nicotinamide adenine dinucleotide phosphate  (cytosol)

13. 3-hydroxyacyl-[acyl-carrier-protein] dehydratase (n-C8_0) (3HAD80), EC 2.3.1.-, 2.3.1.85, 2.3.1.86
   (R)-3-Hydroxyoctanoyl-[acyl-carrier protein] → H2O + trans-Oct-2-enoyl-[acyl-carrier protein]  (cytosol)

14. enoyl-[acyl-carrier-protein] reductase (NADPH) (n-C8_0) (EAR80y), EC 2.3.1.86
   H+ + trans-Oct-2-enoyl-[acyl-carrier protein] + Nicotinamide adenine dinucleotide phosphate - reduced → Nicotinamide adenine dinucleotide phosphate + Octanoyl-ACP (n-C8_0ACP)  (cytosol)

15. 3-oxoacyl-[acyl-carrier-protein] synthase (n-C10_0) (3OAS100), EC 2.3.1.86
   H+ + Malonyl-[acyl-carrier protein] + Octanoyl-ACP (n-C8_0ACP) → CO2 + 3-Oxodecanoyl-[acyl-carrier protein] + acyl carrier protein  (cytosol)

16. 3-oxoacyl-[acyl-carrier-protein] reductase (n-C10_0) (3OAR100), EC 1.1.1.100, 2.3.1.-, 2.3.1.85
   H+ + 3-Oxodecanoyl-[acyl-carrier protein] + Nicotinamide adenine dinucleotide phosphate - reduced ⇌ (R)-3-Hydroxydecanoyl-[acyl-carrier protein] + Nicotinamide adenine dinucleotide phosphate  (cytosol)

17. 3-hydroxyacyl-[acyl-carrier-protein] dehydratase (n-C10_0) (3HAD100), EC 2.3.1.-, 2.3.1.85, 2.3.1.86
   (R)-3-Hydroxydecanoyl-[acyl-carrier protein] → H2O + trans-Dec-2-enoyl-[acyl-carrier protein]  (cytosol)

18. enoyl-[acyl-carrier-protein] reductase (NADPH) (n-C10_0) (EAR100y), EC 2.3.1.86
   H+ + trans-Dec-2-enoyl-[acyl-carrier protein] + Nicotinamide adenine dinucleotide phosphate - reduced → Nicotinamide adenine dinucleotide phosphate + Decanoyl-ACP (n-C10_0ACP)  (cytosol)

19. 3-oxoacyl-[acyl-carrier-protein] synthase (n-C12_0) (3OAS120), EC 2.3.1.86
   H+ + Malonyl-[acyl-carrier protein] + Decanoyl-ACP (n-C10_0ACP) → CO2 + 3-Oxododecanoyl-[acyl-carrier protein] + acyl carrier protein  (cytosol)

20. 3-oxoacyl-[acyl-carrier-protein] reductase (n-C12_0) (3OAR120), EC 1.1.1.100, 2.3.1.-, 2.3.1.85
   H+ + Nicotinamide adenine dinucleotide phosphate - reduced + 3-Oxododecanoyl-[acyl-carrier protein] ⇌ (R)-3-Hydroxydodecanoyl-[acyl-carrier protein] + Nicotinamide adenine dinucleotide phosphate  (cytosol)

21. 3-hydroxyacyl-[acyl-carrier-protein] dehydratase (n-C12_0) (3HAD120), EC 2.3.1.-, 2.3.1.85, 2.3.1.86
   (R)-3-Hydroxydodecanoyl-[acyl-carrier protein] → H2O + trans-Dodec-2-enoyl-[acyl-carrier protein]  (cytosol)

22. enoyl-[acyl-carrier-protein] reductase (NADPH) (n-C12_0) (EAR120y), EC 2.3.1.86
   H+ + trans-Dodec-2-enoyl-[acyl-carrier protein] + Nicotinamide adenine dinucleotide phosphate - reduced → Nicotinamide adenine dinucleotide phosphate + Dodecanoyl-ACP (n-C12_0ACP)  (cytosol)

23. 3-oxoacyl-[acyl-carrier-protein] synthase (n-C14_0) (3OAS140), EC 2.3.1.86
   H+ + Malonyl-[acyl-carrier protein] + Dodecanoyl-ACP (n-C12_0ACP) → CO2 + 3-Oxotetradecanoyl-[acyl-carrier protein] + acyl carrier protein  (cytosol)

24. 3-oxoacyl-[acyl-carrier-protein] reductase (n-C14_0) (3OAR140), EC 1.1.1.100, 2.3.1.-, 2.3.1.85
   H+ + Nicotinamide adenine dinucleotide phosphate - reduced + 3-Oxotetradecanoyl-[acyl-carrier protein] → (R)-3-Hydroxytetradecanoyl-[acyl-carrier protein] + Nicotinamide adenine dinucleotide phosphate  (cytosol)

25. 3-hydroxyacyl-[acyl-carrier-protein] dehydratase (n-C14_0) (3HAD140), EC 2.3.1.-, 2.3.1.85, 2.3.1.86
   (R)-3-Hydroxytetradecanoyl-[acyl-carrier protein] → H2O + trans-Tetradec-2-enoyl-[acyl-carrier protein]  (cytosol)

26. enoyl-[acyl-carrier-protein] reductase (NADPH) (n-C14_0) (EAR140y), EC 2.3.1.86
   H+ + trans-Tetradec-2-enoyl-[acyl-carrier protein] + Nicotinamide adenine dinucleotide phosphate - reduced → Nicotinamide adenine dinucleotide phosphate + Myristoyl-ACP (n-C14_0ACP)  (cytosol)

27. 3-oxoacyl-[acyl-carrier-protein] synthase (n-C16_0) (3OAS160), EC 2.3.1.86
   H+ + Malonyl-[acyl-carrier protein] + Myristoyl-ACP (n-C14_0ACP) → CO2 + 3-Oxohexadecanoyl-[acyl-carrier protein] + acyl carrier protein  (cytosol)

28. 3-oxoacyl-[acyl-carrier-protein] reductase (n-C16_0) (3OAR160), EC 1.1.1.100, 2.3.1.-, 2.3.1.85
   H+ + Nicotinamide adenine dinucleotide phosphate - reduced + 3-Oxohexadecanoyl-[acyl-carrier protein] ⇌ R-3-hydroxypalmitoyl-[acyl-carrier protein] + Nicotinamide adenine dinucleotide phosphate  (cytosol)

29. 3-hydroxyacyl-[acyl-carrier-protein] dehydratase (n-C16_0) (3HAD160), EC 2.3.1.-, 2.3.1.85, 2.3.1.86
   R-3-hydroxypalmitoyl-[acyl-carrier protein] → H2O + trans-Hexadec-2-enoyl-[acyl-carrier protein]  (cytosol)

30. enoyl-[acyl-carrier-protein] reductase (NADPH) (n-C16_0) (EAR160y), EC 1.3.1.10
   H+ + trans-Hexadec-2-enoyl-[acyl-carrier protein] + Nicotinamide adenine dinucleotide phosphate - reduced → Nicotinamide adenine dinucleotide phosphate + Palmitoyl-ACP (n-C16_0ACP)  (cytosol)

31. 3-oxoacyl-[acyl-carrier-protein] synthase (n-C18_0) (3OAS180), EC 2.3.1.41
   H+ + Malonyl-[acyl-carrier protein] + Palmitoyl-ACP (n-C16_0ACP) → CO2 + 3-Oxooctadecanoyl-[acyl-carrier protein] + acyl carrier protein  (cytosol)

32. 3-oxoacyl-[acyl-carrier-protein] reductase (n-C18_0) (3OAR180), EC 1.1.1.100
   H+ + Nicotinamide adenine dinucleotide phosphate - reduced + 3-Oxooctadecanoyl-[acyl-carrier protein] → (R)-3-Hydroxyoctadecanoyl-[acyl-carrier protein] + Nicotinamide adenine dinucleotide phosphate  (cytosol)

33. 3-hydroxyacyl-[acyl-carrier-protein] dehydratase (n-C18_0) (3HAD180), EC 2.3.1.-, 4.2.1.-, 4.2.1.61
   (R)-3-Hydroxyoctadecanoyl-[acyl-carrier protein] → H2O + trans-octadec-2-enoyl-[acyl-carrier protein]  (cytosol)

34. enoyl-[acyl-carrier-protein] reductase (NADPH) (n-C18_0) (EAR180y), EC 1.3.1.10
   H+ + trans-octadec-2-enoyl-[acyl-carrier protein] + Nicotinamide adenine dinucleotide phosphate - reduced → Nicotinamide adenine dinucleotide phosphate + Octadecanoyl-ACP (n-C18_0ACP)  (cytosol)

35. trans-2-decenoyl-ACP isomerase (T2DECAI)
   trans-Dec-2-enoyl-[acyl-carrier protein] ⇌ cis-dec-3-enoyl-[acyl-carrier protein] (n-C10_1)  (cytosol)

36. 3-oxoacyl-[acyl-carrier-protein] synthase (n-C12_1) (3OAS121), EC 2.3.1.41
   H+ + Malonyl-[acyl-carrier protein] + cis-dec-3-enoyl-[acyl-carrier protein] (n-C10_1) → CO2 + 3-oxo-cis-dodec-5-enoyl-[acyl-carrier protein] + acyl carrier protein  (cytosol)

37. 3-oxoacyl-[acyl-carrier-protein] reductase (n-C12_1) (3OAR121), EC 1.1.1.100
   H+ + Nicotinamide adenine dinucleotide phosphate - reduced + 3-oxo-cis-dodec-5-enoyl-[acyl-carrier protein] → (R)-3-hydroxy-cis-dodec-5-enoyl-[acyl-carrier protein] + Nicotinamide adenine dinucleotide phosphate  (cytosol)

38. 3-hydroxyacyl-[acyl-carrier-protein] dehydratase (n-C12_1) (3HAD121), EC 4.2.1.61
   (R)-3-hydroxy-cis-dodec-5-enoyl-[acyl-carrier protein] → H2O + trans-3-cis-5-dodecenoyl-[acyl-carrier protein]  (cytosol)

39. enoyl-[acyl-carrier-protein] reductase (NADPH) (n-C12_1) (EAR121y), EC 1.3.1.10
   H+ + trans-3-cis-5-dodecenoyl-[acyl-carrier protein] + Nicotinamide adenine dinucleotide phosphate - reduced → Nicotinamide adenine dinucleotide phosphate + cis-dodec-5-enoyl-[acyl-carrier protein] (n-C12_1)  (cytosol)

40. 3-oxoacyl-[acyl-carrier-protein] synthase (n-C14_1) (3OAS141), EC 2.3.1.41
   H+ + Malonyl-[acyl-carrier protein] + cis-dodec-5-enoyl-[acyl-carrier protein] (n-C12_1) → CO2 + 3-oxo-cis-myristol-7-eoyl-[acyl-carrier protein] + acyl carrier protein  (cytosol)

41. 3-oxoacyl-[acyl-carrier-protein] reductase (n-C14_1) (3OAR141), EC 1.1.1.100
   H+ + Nicotinamide adenine dinucleotide phosphate - reduced + 3-oxo-cis-myristol-7-eoyl-[acyl-carrier protein] → (R)-3-hydroxy-cis-myristol-7-eoyl-[acyl-carrier protein] + Nicotinamide adenine dinucleotide phosphate  (cytosol)

42. 3-hydroxyacyl-[acyl-carrier-protein] dehydratase (n-C14_1) (3HAD141), EC 4.2.1.61
   (R)-3-hydroxy-cis-myristol-7-eoyl-[acyl-carrier protein] → H2O + trans-3-cis-7-myristoleoyl-[acyl-carrier protein]  (cytosol)

43. enoyl-[acyl-carrier-protein] reductase (NADPH) (n-C14_1) (EAR141y), EC 1.3.1.10
   H+ + trans-3-cis-7-myristoleoyl-[acyl-carrier protein] + Nicotinamide adenine dinucleotide phosphate - reduced → Nicotinamide adenine dinucleotide phosphate + cis-tetradec-7-enoyl-[acyl-carrier protein] (n-C14_1)  (cytosol)

44. 3-oxoacyl-[acyl-carrier-protein] synthase (n-C16_1) (3OAS161), EC 2.3.1.41
   H+ + Malonyl-[acyl-carrier protein] + cis-tetradec-7-enoyl-[acyl-carrier protein] (n-C14_1) → CO2 + 3-oxo-cis-palm-9-eoyl-[acyl-carrier protein] + acyl carrier protein  (cytosol)

45. 3-oxoacyl-[acyl-carrier-protein] reductase (n-C16_1) (3OAR161), EC 1.1.1.100
   H+ + Nicotinamide adenine dinucleotide phosphate - reduced + 3-oxo-cis-palm-9-eoyl-[acyl-carrier protein] → (R)-3-hydroxy-cis-palm-9-eoyl-[acyl-carrier protein] + Nicotinamide adenine dinucleotide phosphate  (cytosol)

46. 3-hydroxyacyl-[acyl-carrier-protein] dehydratase (n-C16_1) (3HAD161), EC 4.2.1.61
   (R)-3-hydroxy-cis-palm-9-eoyl-[acyl-carrier protein] → H2O + trans-3-cis-9-palmitoleoyl-[acyl-carrier protein]  (cytosol)

47. enoyl-[acyl-carrier-protein] reductase (NADPH) (n-C16_1) (EAR161y), EC 1.3.1.10
   H+ + trans-3-cis-9-palmitoleoyl-[acyl-carrier protein] + Nicotinamide adenine dinucleotide phosphate - reduced → Nicotinamide adenine dinucleotide phosphate + cis-hexadec-9-enoyl-[acyl-carrier protein] (n-C16_1)  (cytosol)

48. 3-oxoacyl-[acyl-carrier-protein] synthase (n-C18_1) (3OAS181), EC 2.3.1.179
   H+ + Malonyl-[acyl-carrier protein] + cis-hexadec-9-enoyl-[acyl-carrier protein] (n-C16_1) → CO2 + 3-oxo-cis-vacc-11-enoyl-[acyl-carrier protein] + acyl carrier protein  (cytosol)

49. 3-oxoacyl-[acyl-carrier-protein] reductase (n-C18_1) (3OAR181), EC 1.1.1.100
   H+ + Nicotinamide adenine dinucleotide phosphate - reduced + 3-oxo-cis-vacc-11-enoyl-[acyl-carrier protein] → (R)-3-hydroxy-cis-vacc-11-enoyl-[acyl-carrier protein] + Nicotinamide adenine dinucleotide phosphate  (cytosol)

50. 3-hydroxyacyl-[acyl-carrier-protein] dehydratase (n-C18_1) (3HAD181), EC 4.2.1.61
   (R)-3-hydroxy-cis-vacc-11-enoyl-[acyl-carrier protein] → H2O + trans-3-cis-11-vacceoyl-[acyl-carrier protein]  (cytosol)

51. enoyl-[acyl-carrier-protein] reductase (NADPH) (n-C18_1) (EAR181y), EC 1.3.1.10
   H+ + trans-3-cis-11-vacceoyl-[acyl-carrier protein] + Nicotinamide adenine dinucleotide phosphate - reduced → Nicotinamide adenine dinucleotide phosphate + cis-octadec-11-enoyl-[acyl-carrier protein] (n-C18_1)  (cytosol)

52. D-alanine-D-alanine ligase (reversible) (ALAALAr), EC 6.3.2.4
   ATP + 2 D-Alanine ⇌ ADP + H+ + Phosphate + D-Alanyl-D-alanine  (cytosol)

53. UDP-N-acetylmuramoyl-L-alanyl-D-glutamyl-meso-2,6-diaminopimeloyl-D-alanyl-D-alanine synthetase (UGMDDS), EC 6.3.2.10
   ATP + D-Alanyl-D-alanine + UDP-N-acetylmuramoyl-L-alanyl-D-gamma-glutamyl-meso-2,6-diaminopimelate → ADP + H+ + Phosphate + UDP-N-acetylmuramoyl-L-alanyl-D-glutamyl-meso-2,6-diaminopimeloyl-D-alanyl-D-alanine  (cytosol)

54. phospho-N-acetylmuramoyl-pentapeptide-transferase (meso-2,6-diaminopimelate) (PAPPT3), EC 2.7.8.13
   Undecaprenyl phosphate + UDP-N-acetylmuramoyl-L-alanyl-D-glutamyl-meso-2,6-diaminopimeloyl-D-alanyl-D-alanine → UMP + Undecaprenyl-diphospho-N-acetylmuramoyl-L-alanyl-D-glutamyl-meso-2,6-diaminopimeloyl-D-alanyl-D-alanine  (cytosol)

55. UDP-N-acetylglucosamine-N-acetylmuramyl-(pentapeptide)pyrophosphoryl-undecaprenol N-acetylglucosamine transferase (UAGPT3), EC 2.4.1.227
   Undecaprenyl-diphospho-N-acetylmuramoyl-L-alanyl-D-glutamyl-meso-2,6-diaminopimeloyl-D-alanyl-D-alanine + UDP-N-acetyl-D-glucosamine → H+ + UDP + Undecaprenyl-diphospho-N-acetylmuramoyl-(N-acetylglucosamine)-L-ala-D-glu-meso-2,6-diaminopimeloyl-D-ala-D-ala  (cytosol)

56. mannose-1-phosphate guanylyltransferase(GDP) (MAN1PT2), EC 2.7.7.22
   H+ + GDP + D-Mannose 1-phosphate → Phosphate + GDP-D-mannose  (cytosol)

57. GDP-D-mannose dehydratase (GMAND), EC 4.2.1.47
   GDP-D-mannose → H2O + GDP-4-dehydro-6-deoxy-D-mannose  (cytosol)

58. undecaprenyl-diphosphatase (UDCPDP)
   H2O + Undecaprenyl diphosphate → H+ + Phosphate + Undecaprenyl phosphate  (cytosol)

59. glucose-1-phosphate thymidylyltransferase (G1PTT), EC 2.7.7.24
   H+ + dTTP + D-Glucose 1-phosphate → Diphosphate + dTDPglucose  (cytosol)

60. dTDPglucose 4,6-dehydratase (TDPGDH), EC 4.2.1.46
   dTDPglucose → H2O + dTDP-4-dehydro-6-deoxy-D-glucose  (cytosol)

61. dTDP-4-dehydrorhamnose 3,5-epimerase (TDPDRE), EC 5.1.3.13
   dTDP-4-dehydro-6-deoxy-D-glucose → dTDP-4-dehydro-6-deoxy-L-mannose  (cytosol)

62. dTDP-4-dehydrorhamnose reductase (TDPDRR), EC 1.1.1.133
   H+ + Nicotinamide adenine dinucleotide phosphate - reduced + dTDP-4-dehydro-6-deoxy-L-mannose → Nicotinamide adenine dinucleotide phosphate + dTDP-L-rhamnose  (cytosol)

63. myo-inositol 1-phosphatase (MI1PP), EC 3.1.3.25
   H2O + 1D-myo-Inositol 1-phosphate → Phosphate + myo-Inositol  (cytosol)

64. glucosamine-1-phosphate N-acetyltransferase (G1PACT), EC 2.3.1.157, 2.3.1.4
   Acetyl-CoA + D-Glucosamine 1-phosphate → H+ + Coenzyme A + N-Acetyl-D-glucosamine 1-phosphate  (cytosol)

65. UDP-N-acetylglucosamine diphosphorylase (UAGDP), EC 2.7.7.23
   H+ + UTP + N-Acetyl-D-glucosamine 1-phosphate → Diphosphate + UDP-N-acetyl-D-glucosamine  (cytosol)

66. UDP-N-acetylglucosamine 1-carboxyvinyltransferase (UAGCVT), EC 2.5.1.7
   Phosphoenolpyruvate + UDP-N-acetyl-D-glucosamine → Phosphate + UDP-N-acetyl-3-O-(1-carboxyvinyl)-D-glucosamine  (cytosol)

67. UDP-N-acetylenolpyruvoylglucosamine reductase (UAPGR), EC 1.3.1.98
   H+ + Nicotinamide adenine dinucleotide phosphate - reduced + UDP-N-acetyl-3-O-(1-carboxyvinyl)-D-glucosamine → Nicotinamide adenine dinucleotide phosphate + UDP-N-acetylmuramate  (cytosol)

68. UDP-N-acetylmuramoyl-L-alanine synthetase (UAMAS), EC 6.3.2.8
   ATP + L-Alanine + UDP-N-acetylmuramate → ADP + H+ + Phosphate + UDP-N-acetylmuramoyl-L-alanine  (cytosol)

69. UDP-N-acetylmuramoyl-L-alanyl-D-glutamate synthetase (UAMAGS), EC 6.3.2.9
   ATP + D-Glutamate + UDP-N-acetylmuramoyl-L-alanine → ADP + H+ + Phosphate + UDP-N-acetylmuramoyl-L-alanyl-D-glutamate  (cytosol)

70. UDP-N-acetylmuramoyl-L-alanyl-D-glutamyl-meso-2,6-diaminopimelate synthetase (UAAGDS), EC 6.3.2.13
   ATP + meso-2,6-Diaminoheptanedioate + UDP-N-acetylmuramoyl-L-alanyl-D-glutamate → ADP + H+ + Phosphate + UDP-N-acetylmuramoyl-L-alanyl-D-gamma-glutamyl-meso-2,6-diaminopimelate  (cytosol)